Inositol phosphate metabolism in Enterococcus faecium C309
Subsystem of AGORA2 Enterococcus faecium C309, a genome-scale metabolic model of Enterococcus faecium C309, version 2.01. It holds 5 reactions and 4 genes.

- ATP + myo-inositol 1,3,4,6-tetrakisphosphate(8-) => ADP + H+ + myo-inositol 1,3,4,5,6-pentakisphosphate(10-) in the cytosol. ATP:1D-Myo-Inositol-1, 3, 4, 6-Tetrakisphosphate 5-Phosphotransferase (EC 2.7.1.140), encoded by WP_002350433.1 or Y51_RS0103650. Rhea 12720; KEGG R03478.
- H2O + 1D-myo-inositol 1-phosphate(2-) => myo-inositol + phosphate in the cytosol. Myo-Inositol 1-Phosphatase (EC 3.1.3.25), encoded by Y51_RS0110550. Rhea 27673; KEGG R01185; MetaNetX MNXR101570.
- H2O + 1D-myo-inositol 3-phosphate(2-) => myo-inositol + phosphate in the cytosol. Myo-Inositol 3-Phosphatase (EC 3.1.3.25), encoded by Y51_RS0110550. Rhea 30742; KEGG R01187; MetaNetX MNXR101574.
- H2O + 1D-myo-inositol 4-phosphate(2-) => myo-inositol + phosphate in the cytosol. Myo-Inositol 4-Phosphatase (EC 3.1.3.25), encoded by Y51_RS0110550. Rhea 30738; KEGG R01186; MetaNetX MNXR101579.
- ATP + 1-phosphatidyl-1D-myo-inositol 4-phosphate(3-) <=> ADP + H+ + phosphatidylinositol 4,5-bisphosphate in the cytosol. ATP:1-phosphatidyl-1D-myo-inositol-4-phosphate 5-phosphotransferase, encoded by E6A31_RS07445 [WP_002289138.1].